Pathway: Carbon metabolism - Clostridium botulinum Ba4
KEGG pathway cbi01200
Organism: Clostridium botulinum Ba4 (Prokaryotes > Bacteria > Clostridia > Clostridium)
The steps and any description are KEGG's general ones. This genome's genes are matched to them by orthology.
Class: Pathway map

Carbon metabolism is the most basic aspect of life. This map presents an overall view of central carbon metabolism, where the number of carbons is shown for each compound denoted by a circle, excluding a cofactor (CoA, CoM, THF, or THMPT) that is replaced by an asterisk. The map contains carbon utilization pathways of glycolysis (map00010), pentose phosphate pathway (map00030), and citrate cycle (map00020), and six known carbon fixation pathways (map00710 and map00720) as well as some pathways of methane metabolism (map00680). The six carbon fixation pathways are: (1) reductive pentose phosphate cycle (Calvin cycle) in plants and cyanobacteria that perform oxygenic photosynthesis, (2) reductive citrate cycle in photosynthetic green sulfur bacteria and some chemolithoautotrophs, (3) 3-hydroxypropionate bi-cycle in photosynthetic green nonsulfur bacteria, two variants of 4-hydroxybutyrate pathways in Crenarchaeota called (4) hydroxypropionate-hydroxybutyrate cycle and (5) dicarboxylate-hydroxybutyrate cycle, and (6) reductive acetyl-CoA pathway in methanogenic bacteria.

Glycolysis (Embden-Meyerhof pathway), glucose => pyruvate (module M00001, complete in this genome):
1) alpha-D-Glucose => alpha-D-Glucose 6-phosphate. ATP + alpha-D-Glucose <=> ADP + alpha-D-Glucose 6-phosphate (R01786, EC 2.7.1.2). Catalysed by glucokinase: CLJ_B1711.
2) alpha-D-Glucose 6-phosphate <=> D-Fructose 6-phosphate (R13199, EC 5.3.1.9). Catalysed by glucose-6-phosphate isomerase: pgi (CLJ_B3559).
3) D-Fructose 6-phosphate => D-Fructose 1,6-bisphosphate. ATP + D-Fructose 6-phosphate <=> ADP + D-Fructose 1,6-bisphosphate (R00756, EC 2.7.1.11). Catalysed by 6-phosphofructokinase 1: pfkA (CLJ_B3676).
4) D-Fructose 1,6-bisphosphate <=> Glycerone phosphate + D-Glyceraldehyde 3-phosphate (R01068, EC 4.1.2.13). Catalysed by fructose-bisphosphate aldolase, class II: fba (CLJ_B0240).
5) Glycerone phosphate <=> D-Glyceraldehyde 3-phosphate. D-Glyceraldehyde 3-phosphate <=> Glycerone phosphate (R01015, EC 5.3.1.1). Catalysed by triosephosphate isomerase (TIM): tpiA (CLJ_B0276).
6) D-Glyceraldehyde 3-phosphate <=> 3-Phospho-D-glyceroyl phosphate. D-Glyceraldehyde 3-phosphate + Orthophosphate + NAD+ <=> 3-Phospho-D-glyceroyl phosphate + NADH + H+ (R01061, EC 1.2.1.12, 1.2.1.59). Catalysed by glyceraldehyde 3-phosphate dehydrogenase (phosphorylating): gap_1 (CLJ_B0274); glyceraldehyde-3-phosphate dehydrogenase (NAD(P)+) (phosphorylating): gap_2 (CLJ_B1144). Alternatively: D-Glyceraldehyde 3-phosphate + Orthophosphate + NADP+ <=> 3-Phospho-D-glyceroyl phosphate + NADPH + H+ (R01063, EC 1.2.1.59). Catalysed by glyceraldehyde-3-phosphate dehydrogenase (NAD(P)+) (phosphorylating): gap_2.
7) 3-Phospho-D-glyceroyl phosphate <=> 3-Phospho-D-glycerate. ATP + 3-Phospho-D-glycerate <=> ADP + 3-Phospho-D-glyceroyl phosphate (R01512, EC 2.7.2.3). Catalysed by phosphoglycerate kinase: pgk (CLJ_B0275).
8) 3-Phospho-D-glycerate <=> 2-Phospho-D-glycerate. 2-Phospho-D-glycerate <=> 3-Phospho-D-glycerate (R01518, EC 5.4.2.12). Catalysed by 2,3-bisphosphoglycerate-independent phosphoglycerate mutase: gpmI (CLJ_B0277).
9) 2-Phospho-D-glycerate <=> Phosphoenolpyruvate. 2-Phospho-D-glycerate <=> Phosphoenolpyruvate + H2O (R00658, EC 4.2.1.11). Catalysed by enolase 1/2/3: eno (CLJ_B0278).
10) Phosphoenolpyruvate => Pyruvate. ATP + Pyruvate <=> ADP + Phosphoenolpyruvate (R00200, EC 2.7.1.40). Catalysed by pyruvate kinase: pykA (CLJ_B3675).

Pentose phosphate pathway, non-oxidative phase, fructose-6P => ribose-5P (module M00007, complete in this genome):
1) D-Fructose 6-phosphate + D-Glyceraldehyde 3-phosphate <=> D-Erythrose 4-phosphate + D-Xylulose 5-phosphate (R01067, EC 2.2.1.1). Catalysed by transketolase: CLJ_B3697, CLJ_B3698.
2) D-Erythrose 4-phosphate + D-Fructose 6-phosphate <=> Sedoheptulose 7-phosphate + D-Glyceraldehyde 3-phosphate. Sedoheptulose 7-phosphate + D-Glyceraldehyde 3-phosphate <=> D-Erythrose 4-phosphate + D-Fructose 6-phosphate (R08575, EC 2.2.1.2). Catalysed by transaldolase: CLJ_B1340, CLJ_B2361.
3) Sedoheptulose 7-phosphate + D-Glyceraldehyde 3-phosphate <=> D-Ribose 5-phosphate + D-Xylulose 5-phosphate (R01641, EC 2.2.1.1). Catalysed by transketolase: CLJ_B3697, CLJ_B3698.
4) D-Xylulose 5-phosphate <=> D-Ribulose 5-phosphate. D-Ribulose 5-phosphate <=> D-Xylulose 5-phosphate (R01529, EC 5.1.3.1). Catalysed by ribulose-phosphate 3-epimerase: rpe (CLJ_B2732).
5) D-Ribulose 5-phosphate <=> D-Ribose 5-phosphate. D-Ribose 5-phosphate <=> D-Ribulose 5-phosphate (R01056, EC 5.3.1.6). Catalysed by ribose 5-phosphate isomerase B: rpiB (CLJ_B0182).

Glycine cleavage system (module M00621, complete in this genome):
1) Glycine + Lipoylprotein <=> [Protein]-S8-aminomethyldihydrolipoyllysine + CO2 (R03425, EC 1.4.4.2). Catalysed by glycine cleavage system P protein (glycine dehydrogenase) subunit 1: gcvPA (CLJ_B0770); glycine cleavage system P protein (glycine dehydrogenase) subunit 2: gcvPB (CLJ_B0771).
2) [Protein]-S8-aminomethyldihydrolipoyllysine + Tetrahydrofolate <=> Dihydrolipoylprotein + 5,10-Methylenetetrahydrofolate + Ammonia (R04125, EC 2.1.2.10). Catalysed by glycine cleavage system T protein (aminomethyltransferase): gcvT (CLJ_B0768).
3) Dihydrolipoylprotein => Lipoylprotein. Dihydrolipoylprotein + NAD+ <=> Lipoylprotein + NADH + H+ (R03815, EC 1.8.1.4). Catalysed by dihydrolipoyl dehydrogenase: CLJ_B0772, acoL (CLJ_B1743).
4) From the substrate of step 2: Glycine + Tetrahydrofolate => Ammonia + 5,10-Methylenetetrahydrofolate. Glycine + Tetrahydrofolate + NAD+ <=> 5,10-Methylenetetrahydrofolate + Ammonia + CO2 + NADH + H+ (R01221, EC 1.4.1.27). Catalysed by glycine cleavage system P protein (glycine dehydrogenase) subunit 1: gcvPA; glycine cleavage system P protein (glycine dehydrogenase) subunit 2: gcvPB; dihydrolipoyl dehydrogenase: CLJ_B0772, acoL; glycine cleavage system T protein (aminomethyltransferase): gcvT; glycine cleavage system H protein: gcvH (CLJ_B0769).

Citrate cycle, first carbon oxidation, oxaloacetate => 2-oxoglutarate (module M00010, complete in this genome):
1) Oxaloacetate + Acetyl-CoA <=> Citrate. Citrate + CoA <=> Acetyl-CoA + H2O + Oxaloacetate (R00351, EC 2.3.3.3). Catalysed by citrate (Re)-synthase: CLJ_B0485.
2) Citrate => Isocitrate. Citrate <=> cis-Aconitate + H2O (R01325, EC 4.2.1.3). Catalysed by aconitate hydratase: CLJ_B0486. Then: Isocitrate <=> cis-Aconitate + H2O (R01900, EC 4.2.1.3). Catalysed by aconitate hydratase: CLJ_B0486. Alternatively: Citrate <=> Isocitrate (R01324, EC 4.2.1.3). Catalysed by aconitate hydratase: CLJ_B0486.
3) Isocitrate <=> 2-Oxoglutarate. Isocitrate + NAD+ <=> 2-Oxoglutarate + CO2 + NADH + H+ (R00709, EC 1.1.1.41). Catalysed by isocitrate dehydrogenase (NAD+): CLJ_B0487.

Pyruvate oxidation, pyruvate => acetyl-CoA (module M00307, complete in this genome):
1) Pyruvate + Thiamin diphosphate => 2-(alpha-Hydroxyethyl)thiamine diphosphate. Reaction R00014. No gene is listed for this step.
2) 2-(alpha-Hydroxyethyl)thiamine diphosphate + Enzyme N6-(lipoyl)lysine => [Dihydrolipoyllysine-residue acetyltransferase] S-acetyldihydrolipoyllysine + Thiamin diphosphate. Reaction R03270. No gene is listed for this step.
3) [Dihydrolipoyllysine-residue acetyltransferase] S-acetyldihydrolipoyllysine => Acetyl-CoA + Enzyme N6-(dihydrolipoyl)lysine. Acetyl-CoA + Enzyme N6-(dihydrolipoyl)lysine <=> CoA + [Dihydrolipoyllysine-residue acetyltransferase] S-acetyldihydrolipoyllysine (R02569, EC 2.3.1.12). Catalysed by pyruvate dehydrogenase E2 component (dihydrolipoyllysine-residue acetyltransferase): acoC (CLJ_B1742).
* Alternative to steps 1-3: Pyruvate => Acetyl-CoA. Pyruvate + CoA + NAD+ <=> Acetyl-CoA + CO2 + NADH + H+ (R00209, EC 1.2.1.104). Catalysed by dihydrolipoyl dehydrogenase: CLJ_B0772, acoL; pyruvate dehydrogenase E2 component (dihydrolipoyllysine-residue acetyltransferase): acoC. Alternatively: 2 Reduced ferredoxin + Acetyl-CoA + CO2 + 2 H+ <=> 2 Oxidized ferredoxin + Pyruvate + CoA (R01196, EC 1.2.7.1, 1.2.7.11). Catalysed by 2-oxoglutarate/2-oxoacid ferredoxin oxidoreductase subunit alpha: CLJ_B3730; 2-oxoglutarate/2-oxoacid ferredoxin oxidoreductase subunit beta: CLJ_B3729; pyruvate-ferredoxin/flavodoxin oxidoreductase: CLJ_B1234, CLJ_B2987. Alternatively: Pyruvate + CoA + Oxidized flavodoxin <=> Acetyl-CoA + CO2 + Reduced flavodoxin (R10866, EC 1.2.8.1). Catalysed by pyruvate-ferredoxin/flavodoxin oxidoreductase: CLJ_B1234, CLJ_B2987.
4) Enzyme N6-(dihydrolipoyl)lysine => Enzyme N6-(lipoyl)lysine. Enzyme N6-(dihydrolipoyl)lysine + NAD+ <=> Enzyme N6-(lipoyl)lysine + NADH + H+ (R07618, EC 1.8.1.4). Catalysed by dihydrolipoyl dehydrogenase: CLJ_B0772, acoL.

Cysteine biosynthesis, serine => cysteine (module M00021, complete in this genome):
1) L-Serine => O-Acetyl-L-serine. L-Serine + Acetyl-CoA <=> O-Acetyl-L-serine + CoA (R00586, EC 2.3.1.30). Catalysed by serine O-acetyltransferase: cysE (CLJ_B0254).
2) O-Acetyl-L-serine + Hydrogen sulfide => L-Cysteine. O-Acetyl-L-serine + Hydrogen sulfide <=> L-Cysteine + Acetate (R00897, EC 2.5.1.47). Catalysed by cysteine synthase: cysK_1 (CLJ_B0253), CLJ_B0790, cysK_2 (CLJ_B1220).

Phosphate acetyltransferase-acetate kinase pathway, acetyl-CoA => acetate (module M00579, complete in this genome):
1) Acetyl-CoA <=> Acetyl phosphate. Acetyl-CoA + Orthophosphate <=> CoA + Acetyl phosphate (R00230, EC 2.3.1.8). Catalysed by phosphate acetyltransferase: pta (CLJ_B2685); putative phosphotransacetylase: CLJ_B2311.
2) Acetyl phosphate <=> Acetate. ATP + Acetate <=> ADP + Acetyl phosphate (R00315, EC 2.7.2.1). Catalysed by acetate kinase: ackA (CLJ_B2684).

Reductive pentose phosphate cycle (Calvin cycle) (module M00165, partly present):
1) CO2 + D-Ribulose 1,5-bisphosphate => 3-Phospho-D-glycerate. Reaction R00024. No gene is listed for this step.
2) 3-Phospho-D-glycerate <=> 3-Phospho-D-glyceroyl phosphate. Reaction R01512 (pgk), as in step 7 of module M00001.
3) 3-Phospho-D-glyceroyl phosphate <=> D-Glyceraldehyde 3-phosphate. Reaction R01061 (gap_1, gap_2), as in step 6 of module M00001. Alternatively: Reaction R01063 (gap_2), as in step 6 of module M00001.
4) D-Glyceraldehyde 3-phosphate <=> Glycerone phosphate. Reaction R01015 (tpiA), as in step 5 of module M00001.
5) D-Glyceraldehyde 3-phosphate + Glycerone phosphate <=> D-Fructose 1,6-bisphosphate. Reaction R01068 (fba), as in step 4 of module M00001.
6) D-Fructose 1,6-bisphosphate => D-Fructose 6-phosphate. D-Fructose 1,6-bisphosphate + H2O <=> D-Fructose 6-phosphate + Orthophosphate (R00762, EC 3.1.3.11). Catalysed by fructose-1,6-bisphosphatase II: glpX (CLJ_B2846).
7) D-Fructose 6-phosphate + D-Glyceraldehyde 3-phosphate <=> D-Erythrose 4-phosphate + D-Xylulose 5-phosphate. Reaction R01067 (CLJ_B3697, CLJ_B3698), as in step 1 of module M00007.
8) D-Erythrose 4-phosphate + Glycerone phosphate => Sedoheptulose 1,7-bisphosphate. Sedoheptulose 1,7-bisphosphate <=> Glycerone phosphate + D-Erythrose 4-phosphate (R01829, EC 4.1.2.13). Catalysed by fructose-bisphosphate aldolase, class II: fba.
9) From the product of step 7: D-Erythrose 4-phosphate + D-Fructose 6-phosphate <=> Sedoheptulose 7-phosphate + D-Glyceraldehyde 3-phosphate. Reaction R08575 (CLJ_B1340, CLJ_B2361), as in step 2 of module M00007.
10) From the product of step 8: Sedoheptulose 1,7-bisphosphate => Sedoheptulose 7-phosphate. Reaction R01845. No gene is listed for this step.
11) Sedoheptulose 7-phosphate + D-Glyceraldehyde 3-phosphate <=> D-Ribose 5-phosphate + D-Xylulose 5-phosphate. Reaction R01641 (CLJ_B3697, CLJ_B3698), as in step 3 of module M00007.
12) D-Ribose 5-phosphate <=> D-Ribulose 5-phosphate. Reaction R01056 (rpiB), as in step 5 of module M00007.
13) From the product of step 11: D-Xylulose 5-phosphate <=> D-Ribulose 5-phosphate. Reaction R01529 (rpe), as in step 4 of module M00007.
14) D-Ribulose 5-phosphate => D-Ribulose 1,5-bisphosphate. Reaction R01523. No gene is listed for this step.

Reductive acetyl-CoA pathway (Wood-Ljungdahl pathway) (module M00377, partly present):
1) CO2 <=> CO. CO + H2O + 2 Oxidized ferredoxin <=> CO2 + 2 Reduced ferredoxin + 2 H+ (R07157, EC 1.2.7.4). Catalysed by anaerobic carbon-monoxide dehydrogenase iron sulfur subunit: CLJ_B1447; anaerobic carbon-monoxide dehydrogenase catalytic subunit: CLJ_B1446, CLJ_B2428.
2) From the substrate of step 1: CO2 => Formate. Reaction R00134 or R12754. No gene is listed for this step.
3) Formate + Tetrahydrofolate => 10-Formyltetrahydrofolate. Tetrahydrofolate + Formate + ATP <=> ADP + Orthophosphate + 10-Formyltetrahydrofolate (R00943, EC 6.3.4.3). Catalysed by formate--tetrahydrofolate ligase: fhs (CLJ_B3847).
4) 10-Formyltetrahydrofolate => 5,10-Methenyltetrahydrofolate. 5,10-Methenyltetrahydrofolate + H2O <=> 10-Formyltetrahydrofolate + H+ (R01655, EC 3.5.4.9). Catalysed by methylenetetrahydrofolate dehydrogenase (NADP+) / methenyltetrahydrofolate cyclohydrolase: folD (CLJ_B1213); methenyltetrahydrofolate cyclohydrolase: CLJ_B1212.
5) 5,10-Methenyltetrahydrofolate => 5,10-Methylenetetrahydrofolate. 5,10-Methylenetetrahydrofolate + NADP+ <=> 5,10-Methenyltetrahydrofolate + NADPH (R01220, EC 1.5.1.5). Catalysed by methylenetetrahydrofolate dehydrogenase (NADP+) / methenyltetrahydrofolate cyclohydrolase: folD.
6) 5,10-Methylenetetrahydrofolate => 5-Methyltetrahydrofolate. 5-Methyltetrahydrofolate + NAD+ <=> 5,10-Methylenetetrahydrofolate + NADH + H+ (R07168, EC 1.5.1.54). Catalysed by methylenetetrahydrofolate reductase (NADH): metF (CLJ_B1732).
7) CO + 5-Methyltetrahydrofolate => Tetrahydrofolate + Acetyl-CoA. Reaction R02289 then R08433 or R10243. No gene is listed for this step.

Semi-phosphorylative Entner-Doudoroff pathway, gluconate => glycerate-3P (module M00308, partly present):
1) D-Gluconic acid => 2-Dehydro-3-deoxy-D-gluconate. Reaction R01538. No gene is listed for this step.
2) 2-Dehydro-3-deoxy-D-gluconate => 2-Dehydro-3-deoxy-6-phospho-D-gluconate. ATP + 2-Dehydro-3-deoxy-D-gluconate <=> ADP + 2-Dehydro-3-deoxy-6-phospho-D-gluconate (R01541, EC 2.7.1.45). Catalysed by 2-dehydro-3-deoxygluconokinase: CLJ_B0347.
3) 2-Dehydro-3-deoxy-6-phospho-D-gluconate <=> D-Glyceraldehyde 3-phosphate + Pyruvate (R05605, EC 4.1.2.14). Catalysed by 2-dehydro-3-deoxyphosphogluconate aldolase / (4S)-4-hydroxy-2-oxoglutarate aldolase: eda (CLJ_B0346).
4) D-Glyceraldehyde 3-phosphate <=> 3-Phospho-D-glyceroyl phosphate. Reaction R01061 (gap_1, gap_2), as in step 6 of module M00001. Alternatively: Reaction R01063 (gap_2), as in step 6 of module M00001.
5) 3-Phospho-D-glyceroyl phosphate <=> 3-Phospho-D-glycerate. Reaction R01512 (pgk), as in step 7 of module M00001.

Further reactions:
* Acetyl-CoA => Malonyl-CoA. ATP + Acetyl-CoA + HCO3- <=> ADP + Orthophosphate + Malonyl-CoA (R00742, EC 6.4.1.2). Catalysed by acetyl-CoA carboxylase, biotin carboxylase subunit: accC (CLJ_B3925); acetyl-CoA carboxylase carboxyl transferase subunit alpha: accA (CLJ_B3923); acetyl-CoA carboxylase carboxyl transferase subunit beta: accD (CLJ_B3924); acetyl-CoA carboxylase biotin carboxyl carrier protein: accB (CLJ_B3927).
* Fumarate <=> (S)-Malate. (S)-Malate <=> Fumarate + H2O (R01082, EC 4.2.1.2). Catalysed by fumarate hydratase subunit alpha: CLJ_B3750; fumarate hydratase subunit beta: CLJ_B3749.
* Crotonoyl-CoA <=> (S)-3-Hydroxybutanoyl-CoA. (S)-3-Hydroxybutanoyl-CoA <=> Crotonoyl-CoA + H2O (R03026, EC 4.2.1.150). Catalysed by short-chain-enoyl-CoA hydratase: crt (CLJ_B3474).
* Acetoacetyl-CoA <=> Acetyl-CoA. 2 Acetyl-CoA <=> CoA + Acetoacetyl-CoA (R00238, EC 2.3.1.9). Catalysed by acetyl-CoA C-acetyltransferase: CLJ_B3472.
* Pyruvate => Phosphoenolpyruvate. ATP + Pyruvate + Orthophosphate <=> AMP + Phosphoenolpyruvate + Diphosphate (R00206, EC 2.7.9.1). Catalysed by pyruvate, orthophosphate dikinase: ppdK (CLJ_B3198).
* Pyruvate => Oxaloacetate. ATP + Pyruvate + HCO3- <=> ADP + Orthophosphate + Oxaloacetate (R00344, EC 6.4.1.1). Catalysed by pyruvate carboxylase: pyc (CLJ_B3593).
* Succinyl-CoA <=> 2-Oxoglutarate. 2 Reduced ferredoxin + Succinyl-CoA + CO2 + 2 H+ <=> 2 Oxidized ferredoxin + 2-Oxoglutarate + CoA (R01197, EC 1.2.7.11, 1.2.7.3). Catalysed by 2-oxoglutarate/2-oxoacid ferredoxin oxidoreductase subunit alpha: CLJ_B3730; 2-oxoglutarate/2-oxoacid ferredoxin oxidoreductase subunit beta: CLJ_B3729; 2-oxoglutarate ferredoxin oxidoreductase subunit delta: CLJ_B3731.
* Glycine => L-Serine. 5,10-Methylenetetrahydrofolate + Glycine + H2O <=> Tetrahydrofolate + L-Serine (R00945, EC 2.1.2.1). Catalysed by glycine hydroxymethyltransferase: glyA (CLJ_B2825).
* (S)-Malate <=> Pyruvate. (S)-Malate + NAD+ <=> Pyruvate + CO2 + NADH + H+ (R00214, EC 1.1.1.38). Catalysed by malate dehydrogenase (oxaloacetate-decarboxylating): CLJ_B0258.
* CO2 <=> Formylmethanofuran. Formylmethanofuran + 2 Oxidized ferredoxin + H2O <=> Methanofuran + 2 Reduced ferredoxin + CO2 + 2 H+ (R03015, EC 1.2.7.12). Catalysed by formylmethanofuran dehydrogenase subunit E: CLJ_B1863.
* Propanoyl-CoA => Propenoyl-CoA. Electron-transferring flavoprotein + Propanoyl-CoA <=> Reduced electron-transferring flavoprotein + Propenoyl-CoA (R04432, EC 1.3.8.1). Catalysed by butyryl-CoA dehydrogenase: bcd (CLJ_B3471).
* Dimethylamine => 2-(Methylthio)ethanesulfonate. Dimethylamine + Coenzyme M <=> 2-(Methylthio)ethanesulfonate + Methylamine (R09999, EC 2.1.1.247, 2.1.1.249). Catalysed by dimethylamine corrinoid protein: mtbC (CLJ_B1597).
* Glycerone => Glycerone phosphate. ATP + Glycerone <=> ADP + Glycerone phosphate (R01011, EC 2.7.1.29). Catalysed by triose/dihydroxyacetone kinase / FAD-AMP lyase (cyclizing): dhaKL (CLJ_B1020).
* 3-Phospho-D-glycerate => 3-Phosphonooxypyruvate. 3-Phospho-D-glycerate + NAD+ <=> 3-Phosphonooxypyruvate + NADH + H+ (R01513, EC 1.1.1.95). Catalysed by D-3-phosphoglycerate dehydrogenase / 2-oxoglutarate reductase: CLJ_B1174.
* D-Ribose 5-phosphate <=> 5-Phospho-alpha-D-ribose 1-diphosphate. ATP + D-Ribose 5-phosphate <=> AMP + 5-Phospho-alpha-D-ribose 1-diphosphate (R01049, EC 2.7.6.1). Catalysed by ribose-phosphate pyrophosphokinase: prsA (CLJ_B3874).
* D-Glyceraldehyde => D-Glycerate. D-Glyceraldehyde + H2O + Oxidized ferredoxin <=> D-Glycerate + H+ + Reduced ferredoxin (R08571, EC 1.2.7.5). Catalysed by aldehyde:ferredoxin oxidoreductase: aor (CLJ_B2140).
* Butanoyl-CoA => Crotonoyl-CoA. Butanoyl-CoA + FAD <=> FADH2 + Crotonoyl-CoA (R01175, EC 1.3.8.1). Catalysed by butyryl-CoA dehydrogenase: bcd.
* (S)-3-Hydroxybutanoyl-CoA <=> Acetoacetyl-CoA. (S)-3-Hydroxybutanoyl-CoA + NADP+ <=> Acetoacetyl-CoA + NADPH + H+ (R01976, EC 1.1.1.157). Catalysed by 3-hydroxybutyryl-CoA dehydrogenase: hbd (CLJ_B3473).
* D-Glyceraldehyde 3-phosphate => 3-Phospho-D-glycerate. D-Glyceraldehyde 3-phosphate + NADP+ + H2O <=> 3-Phospho-D-glycerate + NADPH + H+ (R01058, EC 1.2.1.9). Catalysed by glyceraldehyde-3-phosphate dehydrogenase (NADP+): gapN (CLJ_B1296).
* 2-Oxoglutarate => Succinyl-CoA. 2-Oxoglutarate + CoA + NAD+ <=> Succinyl-CoA + CO2 + NADH + H+ (R08549, EC 1.2.1.105). Catalysed by dihydrolipoyl dehydrogenase: CLJ_B0772, acoL.
* alpha-D-Glucose 6-phosphate <=> beta-D-Fructose 6-phosphate (R02740, EC 5.3.1.9). Catalysed by glucose-6-phosphate isomerase: pgi.
* L-Serine => Ammonia + Pyruvate. L-Serine <=> Pyruvate + Ammonia (R00220, EC 4.3.1.17, 4.3.1.19). Catalysed by L-serine dehydratase: sdhB (CLJ_B1255), sdhA (CLJ_B1256); threonine dehydratase: ilvA (CLJ_B3814).
* Ammonia => Carbamoyl phosphate. ATP + Ammonia + HCO3- <=> ADP + Carbamoyl phosphate + H2O (R00150, EC 2.7.2.2). Catalysed by carbamate kinase: arcC (CLJ_B2824).
* Formylmethanofuran => Formate. Formylmethanofuran + H2O <=> Formate + Methanofuran (R08060, EC 1.2.7.12). Catalysed by formylmethanofuran dehydrogenase subunit E: CLJ_B1863.

Modules complete in this genome:
* Cysteine biosynthesis, serine => cysteine (M00021)
* Citrate cycle, first carbon oxidation, oxaloacetate => 2-oxoglutarate (M00010)
* Glycolysis, core module involving three-carbon compounds (M00002)
* PRPP biosynthesis, ribose-5P => PRPP (M00005)
* Glycolysis (Embden-Meyerhof pathway), glucose => pyruvate (M00001)
* Pentose phosphate pathway, non-oxidative phase, fructose-6P => ribose-5P (M00007)
* Glycine cleavage system (M00621)
* Phosphate acetyltransferase-acetate kinase pathway, acetyl-CoA => acetate (M00579)
* Pyruvate oxidation, pyruvate => acetyl-CoA (M00307)
